Porphyrin and chlorophyll metabolism in Saccharomyces cerevisiae S288C
Subsystem of The Consensus Genome-Scale Metabolic Model of Yeast (hongzhonglu/digital_cell_course), a genome-scale metabolic model of Saccharomyces cerevisiae S288C. It holds 14 reactions and 21 genes.

1. 5-aminolevulinate synthase, EC 2.3.1.37
   H+ + L-glycine + succinyl-CoA => 5-aminolevulinate + carbon dioxide + coenzyme A  (mitochondrion)
   Genes: HEM1

2. porphobilinogen synthase, EC 4.2.1.24
   2 5-aminolevulinate => H+ + 2 H2O + porphobilinogen  (cytoplasm)
   Genes: HEM2

3. hydroxymethylbilane synthase, EC 2.5.1.61
   H2O + 4 porphobilinogen => 4 ammonium + preuroporphyrinogen  (cytoplasm)
   Genes: HEM3

4. uroporphyrinogen-III synthase, EC 4.2.1.75
   preuroporphyrinogen => H2O + uroporphyrinogen III  (cytoplasm)
   Genes: HEM4

5. uroporphyrinogen decarboxylase (uroporphyrinogen III), EC 4.1.1.37
   4 H+ + uroporphyrinogen III => 4 carbon dioxide + coproporphyrinogen III  (cytoplasm)
   Genes: HEM12

6. coproporphyrinogen oxidase (O2 required), EC 1.3.3.3
   coproporphyrinogen III + 2 H+ + oxygen => 2 carbon dioxide + 2 H2O + protoporphyrinogen  (cytoplasm)
   Genes: HEM13

7. protoporphyrinogen oxidase, EC 1.3.3.4
   3 oxygen + 2 protoporphyrinogen => 6 H2O + 2 protoporphyrin  (mitochondrion)
   Genes: HEM14

8. ferrochelatase, EC 4.99.1.1
   iron(2+) + protoporphyrin => ferroheme b + 2 H+  (mitochondrion)
   Genes: HEM15

9. Heme O synthase, EC 2.5.1.-
   farnesyl diphosphate + ferroheme b + H2O => diphosphate + heme o  (mitochondrion)
   Genes: COX10
   Evidence: PMID 11788607

10. heme O monooxygenase, EC 1.18.1.6
   heme o + NADH + oxygen => H2O + heme a + NAD  (mitochondrion)
   Genes: COX15 or (ARH1 and YAH1)
   Evidence: PMID 11788607

11. sirohydrochlorin dehydrogenase, EC 1.3.1.76, 4.99.1.4
   NAD + precorrin-2 => 2 H+ + NADH + sirohydrochlorin  (cytoplasm)
   Genes: MET8
   Evidence: PMID 11980703
   Note: model.S(601,765) curated (PR #222)

12. sirohydrochlorin ferrochetalase, EC 1.3.1.76, 4.99.1.4
   iron(2+) + sirohydrochlorin => 2 H+ + siroheme  (cytoplasm)
   Genes: MET8
   Evidence: PMID 11980703
   Note: model.S(601,766) curated (PR #222)

13. Fe(II):oxygen oxidoreductase; Fe2+:oxygen oxidoreductase, EC 1.16.3.1
   4 H+ + 4 iron(2+) + oxygen <=> 2 H2O + 4 iron(3+)  (mitochondrion)
   Genes: YFH1
   Note: added after new annotation (PR #142)

14. Fe(II):NADP+ oxidoreductase, EC 1.16.1.7
   NADPH [cytoplasm] + 2 iron(3+) [extracellular] <=> H+ [cytoplasm] + 2 iron(2+) [cytoplasm] + NADP(+) [cytoplasm]
   Genes: FRE8 or FRE2 or FRE1 or FRE4 or FRE7 or FRE3 or FRE5
   Note: added after new annotation (PR #142)

Genes: HEM1, HEM13, HEM15, COX15, ARH1, YAH1, COX10, HEM3, HEM2, HEM14, MET8, HEM12, HEM4, YFH1, FRE8, FRE2, FRE1, FRE4, FRE7, FRE3, FRE5